# Taurine and hypotaurine metabolism - Actinobacillus suis H91-0380
KEGG pathway asi00430
Organism: Actinobacillus suis H91-0380 (Prokaryotes > Bacteria > other Gammaproteobacteria > Actinobacillus)
Projected from a reference pathway through KEGG orthologs, so not all of it need apply to this organism.
Class: Metabolism > Metabolism of other amino acids

Phosphate acetyltransferase-acetate kinase pathway, acetyl-CoA => acetate (module M00579, complete in this genome):
1) Acetyl-CoA <=> Acetyl phosphate. Acetyl-CoA + Orthophosphate <=> CoA + Acetyl phosphate (R00230, EC 2.3.1.8). Catalysed by phosphate acetyltransferase: ASU2_03830.
2) Acetyl phosphate <=> Acetate. ATP + Acetate <=> ADP + Acetyl phosphate (R00315, EC 2.7.2.1). Catalysed by acetate kinase: ASU2_03825.

Modules complete in this genome:
* Phosphate acetyltransferase-acetate kinase pathway, acetyl-CoA => acetate (M00579)
